Cardiolipin Biosynthesis CL(10:0/12:0/a-21:0/25:0) (PW178440)

Organism: Homo sapiens
Category: Metabolic

Description:
Cardiolipin (CL) is an important component of the inner mitochondrial membrane where it constitutes about 20% of the total lipid composition. It is essential for the optimal function of numerous enzymes that are involved in mitochondrial energy metabolism (Wikipedia). Cardiolipin biosynthesis occurs mainly in the mitochondria, but there also exists an alternative synthesis route for CDP-diacylglycerol that takes place in the endoplasmic reticulum. This second route may supplement this pathway. All membrane-localized enzymes are coloured dark green in the image. First, dihydroxyacetone phosphate (or glycerone phosphate) from glycolysis is used by the cytosolic enzyme glycerol-3-phosphate dehydrogenase [NAD(+)] to synthesize sn-glycerol 3-phosphate. Second, the mitochondrial outer membrane enzyme glycerol-3-phosphate acyltransferase esterifies an acyl-group to the sn-1 position of sn-glycerol 3-phosphate to form 1-acyl-sn-glycerol 3-phosphate (lysophosphatidic acid or LPA). Third, the enzyme 1-acyl-sn-glycerol-3-phosphate acyltransferase converts LPA into phosphatidic acid (PA or 1,2-diacyl-sn-glycerol 3-phosphate) by esterifying an acyl-group to the sn-2 position of the glycerol backbone. PA is then transferred to the inner mitochondrial membrane to continue cardiolipin synthesis. Fourth, magnesium-dependent phosphatidate cytidylyltransferase catalyzes the conversion of PA into CDP-diacylglycerol. Fifth, CDP-diacylglycerol--glycerol-3-phosphate 3-phosphatidyltransferase synthesizes phosphatidylglycerophosphate (PGP). Sixth, phosphatidylglycerophosphatase and protein-tyrosine phosphatase dephosphorylates PGP to form phosphatidylglycerol (PG). Last, cardiolipin synthase catalyzes the synthesis of cardiolipin by transferring a phosphatidyl group from a second CDP-diacylglycerol to PG. It requires a divalent metal cation cofactor.

References:
PMID 16678169, PMID 21173190, PMID 22409430, PMID 16460752